Terpenoid backbone biosynthesis in an organism or community that the file does not name
Subsystem of bin6_SPAdes_re-assembly_contigs.fa_assembly.RAST.mdl (vicru93/Community-scale-metabolic-modelling-in-AD), a genome-scale metabolic model of an organism or community that the file does not name. It holds 9 reactions and 14 genes.
The model file names no subsystems; reactions are grouped by the subsystem or pathway that their identifiers have in BiGG, VMH, KEGG or MetaCyc, so a group may be only a fragment of its pathway.

reaction | equation | compartment | EC | gene rule | PMID
(R)-Mevalonate:NADP+ oxidoreductase (CoA acylating) | 2 NADPH + 2 H+ + HMG-CoA → 2 NADP + CoA + Mevalonic acid | cytosol | 1.1.1.34 | bin6_SPAdes_re-assembly_contigs.fa_assembly.RAST.CDS.2272_mRNA and bin6_SPAdes_re-assembly_contigs.fa_assembly.RAST.CDS.2272 | -
ATP:(R)-mevalonate 5-phosphotransferase | ATP + Mevalonic acid → ADP + H+ + 5-phosphomevalonate | cytosol | 2.7.1.36 | bin6_SPAdes_re-assembly_contigs.fa_assembly.RAST.CDS.1216_mRNA and bin6_SPAdes_re-assembly_contigs.fa_assembly.RAST.CDS.1216 | -
ATP:(R)-5-phosphomevalonate phosphotransferase | ATP + H+ + 5-phosphomevalonate → ADP + 5-diphosphomevalonate | cytosol | 2.7.4.2 | bin6_SPAdes_re-assembly_contigs.fa_assembly.RAST.CDS.1217_mRNA and bin6_SPAdes_re-assembly_contigs.fa_assembly.RAST.CDS.1217 | -
ATP:(R)-5-diphosphomevalonate carboxy-lyase (adding ATP; isopentenyl-diphosphate-forming) | ATP + 5-diphosphomevalonate → ADP + Phosphate + CO2 + Isopentenyldiphosphate | cytosol | 4.1.1.33 | bin6_SPAdes_re-assembly_contigs.fa_assembly.RAST.CDS.1218 and bin6_SPAdes_re-assembly_contigs.fa_assembly.RAST.CDS.1218_mRNA | -
trans,trans-Farnesyl-diphosphate:isopentenyl-diphosphate farnesyltranstransferase | Isopentenyldiphosphate + Farnesyldiphosphate → PPi + H+ + Geranylgeranyl diphosphate | cytosol | 2.5.1.29 | bin6_SPAdes_re-assembly_contigs.fa_assembly.RAST.CDS.1615_mRNA and bin6_SPAdes_re-assembly_contigs.fa_assembly.RAST.CDS.1615 | -
Isopentenyl-diphosphate delta3-delta2-isomerase | Isopentenyldiphosphate ⇌ DMAPP | cytosol | 5.3.3.2 | bin6_SPAdes_re-assembly_contigs.fa_assembly.RAST.CDS.2271 and bin6_SPAdes_re-assembly_contigs.fa_assembly.RAST.CDS.2271_mRNA | -
Dimethylallyl-diphosphate:isopentenyl-diphosphate | Isopentenyldiphosphate + DMAPP → Geranyldiphosphate + PPi + H+ | cytosol | 2.5.1.1 | - | -
Geranyl-diphosphate:isopentenyl-diphosphate geranyltrans-transferase | Isopentenyldiphosphate + Geranyldiphosphate → PPi + H+ + Farnesyldiphosphate | cytosol | 2.5.1.10 | - | -
CTP: 2-C-Methyl-D-erythritol 4-phosphate cytidylyltransferase | CTP + 2-C-methyl-D-erythritol4-phosphate → PPi + 4--cytidine5-diphospho-2-C-methyl-D-erythritol | cytosol | 2.7.7.60 | bin6_SPAdes_re-assembly_contigs.fa_assembly.RAST.CDS.956 and bin6_SPAdes_re-assembly_contigs.fa_assembly.RAST.CDS.956_mRNA | -